Gut microbiome atlas model msp_0211, a genome-scale metabolic model of Mediterranea massiliensis (metagenomic species pangenome msp_0211): subsystems with one or two reactions
The model file names no subsystems; reactions are grouped by the subsystem or pathway that their identifiers have in BiGG, VMH, KEGG or MetaCyc, so a group may be only a fragment of its pathway.

(aminomethyl)phosphonate degradation
1. Pyrophosphate phosphohydrolase (rxn00001), EC 3.6.1.1
   H2O + PPi => 2 Phosphate + 2 H+  (cytosol)

nylon-6 oligomer degradation
1. N-(6-Aminohexanoyl)-6-aminohexanoate amidohydrolase (rxn00044), EC 3.5.1.46
   H2O + N-(6-Aminohexanoyl)-6-aminohexanoate <=> 2 Epsilcapramine  (cytosol)

pyruvate fermentation to acetate and lactate I
1. pyruvate:NAD+ 2-oxidoreductase (CoA-acetylating) (rxn00154), EC 1.2.4.1, 1.8.1.4, 2.3.1.12, 1.2.1.51
   NAD + CoA + Pyruvate => NADH + CO2 + Acetyl-CoA  (cytosol)

superoxide radicals degradation
1. Superoxide:superoxide oxidoreductase (rxn00206), EC 1.15.1.1
   2 O2- => O2 + H2O2  (cytosol)

glucose and glucose-1-phosphate degradation
1. D-Glucose-1-phosphate phosphohydrolase (rxn00221), EC 3.1.3.10
   H2O + Glucose-1-phosphate => Phosphate + D-Glucose + H+  (cytosol)

D-Alanine metabolism
1. L-Alanine racemase (rxn00283), EC 5.1.1.1
   L-Alanine <=> D-Alanine  (cytosol)
2. D-AlanineD-Alanine ligase (ADP-forming) (rxn00851), EC 6.3.2.4
   ATP + 2 D-Alanine => ADP + Phosphate + H+ + Ala-Ala  (cytosol)

Synthesis and degradation of ketone bodies
1. (S)-3-Hydroxy-3-methylglutaryl-CoA acetoacetate-lyase (rxn00991), EC 4.1.3.4
   HMG-CoA <=> Acetyl-CoA + Acetoacetate  (cytosol)
2. Succinyl-CoA:3-oxo-acid CoA-transferase (rxn00290), EC 2.8.3.5
   Succinyl-CoA + Acetoacetate <=> Succinate + Acetoacetyl-CoA  (cytosol)

superpathway of chorismate metabolism
1. GTP 7,8-8,9-dihydrolase (rxn00299), EC 3.5.4.16
   H2O + GTP => Formate + H+ + 7,8-Dihydroneopterin 3'-triphosphate  (cytosol)

S-methyl-5-thio-alpha-D-ribose 1-phosphate degradation II
1. O-Acetyl-L-homoserine acetate-lyase (adding methanethiol) (rxn00453), EC 2.5.1.49, 4.2.99.10
   MTTL + O-Acetyl-L-homoserine => Acetate + L-Methionine + H+  (cytosol)

beta-alanine biosynthesis II
1. Propanoate:CoA ligase (AMP-forming) (rxn00674), EC 6.2.1.17, 6.2.1.1
   ATP + CoA + H+ + Propionate => PPi + AMP + Propionyl-CoA  (cytosol)

glycerol degradation V
1. Phosphoenolpyruvate:glycerone phosphotransferase (rxn00745), EC 2.7.1.121
   Phosphoenolpyruvate + Glycerone => Pyruvate + Glycerone-phosphate  (cytosol)

choline-O-sulfate degradation
1. Choline sulfate sulfohydrolase (rxn00756), EC 3.1.6.6
   H2O + Choline sulfate => Sulfate + H+ + Choline  (cytosol)

Carbon fixation in photosynthetic organisms
1. D-Fructose 6-phosphate:D-glyceraldehyde-3-phosphate glycolaldehyde (rxn00785), EC 2.2.1.1
   D-fructose-6-phosphate + Glyceraldehyde3-phosphate <=> D-Xylulose5-phosphate + D-Erythrose4-phosphate  (cytosol)
2. Sedoheptulose 1,7-bisphosphate D-glyceraldehyde-3-phosphate-lyase (rxn01334), EC 4.1.2.13
   Sedoheptulose 1,7-bisphosphate <=> Glycerone-phosphate + D-Erythrose4-phosphate  (cytosol)

superpathway of (Kdo)2-lipid A biosynthesis
1. D-Arabinose-5-phosphate ketol-isomerase (rxn01117), EC 5.3.1.13
   D-Arabinose5-phosphate <=> D-Ribulose5-phosphate  (cytosol)

D-arabinose degradation II
1. D-Arabinose ketol-isomerase (rxn01152), EC 5.3.1.3
   D-Arabinose <=> D-Ribulose  (cytosol)

L-idonate degradation
1. D-Gluconate:NAD+ 5-oxidoreductase (rxn01276), EC 1.1.1.69
   NADH + H+ + 5-Dehydrogluconate => NAD + GLCN  (cytosol)
2. D-Gluconate:NADP+ 5-oxidoreductase (rxn01278), EC 1.1.1.69
   NADPH + H+ + 5-Dehydrogluconate => NADP + GLCN  (cytosol)

sedoheptulose bisphosphate bypass
1. ATP:Sedoheptulose 7-phosphate 1-phosphotransferase (rxn01343), EC 2.7.1.11
   ATP + Sedoheptulose7-phosphate => ADP + Sedoheptulose 1,7-bisphosphate  (cytosol)

L-lysine biosynthesis I
1. L-Aspartate-4-semialdehyde hydro-lyase (adding pyruvate and (rxn01644), EC 4.2.1.52
   Pyruvate + L-Aspartate4-semialdehyde => 2 H2O + H+ + Dihydrodipicolinate  (cytosol)

Penicillin and cephalosporin biosynthesis
1. Cephalosporin-C acetylhdrolase (rxn02196), EC 3.1.1.41
   H2O + Cephalosporin C => Acetate + H+ + Deacetylcephalosporin C  (cytosol)
2. Penicillin hydrolase (rxn07099), EC 3.5.2.6
   H2O + Penam => H+ + Penicilloic acid  (cytosol)

methylglyoxal degradation VI
1. (R)-Propane-1,2-diol:NAD+ oxidoreductase (rxn02209), EC 1.1.1.77
   NADH + H+ + D-Lactaldehyde => NAD + (R)-1,2-Propanediol  (cytosol)

superpathway of seleno-compound metabolism
1. O3-Acetyl-L-serine acetate-lyase (adding hydrogen sulfide) (rxn02571), EC 2.5.1.47
   O-Acetyl-L-serine + Selenide <=> Acetate + H+ + Selenocysteine  (cytosol)

D-Arginine and D-ornithine metabolism
1. D-threo-2,4-diaminopentanoate:NADP+ oxidoreductase(phosphorylating) (rxn02931), EC 1.2.1.12, 1.4.1.12
   H2O + NADP + 2,4-Diaminopentanoate <=> NADPH + NH3 + H+ + 2-Amino-4-oxopentanoate  (cytosol)

enterobacterial common antigen biosynthesis
1. dTDP-4-amino-4,6-dideoxy-D-galactose:2-oxoglutarate aminotransferase (rxn03066), EC 2.6.1.59, 2.6.1.33
   2-Oxoglutarate + dTDP-4-amino-4,6-dideoxy-D-galactose => L-Glutamate + dTDP-4-oxo-6-deoxy-D-glucose  (cytosol)
2. UDP-N-acetylglucosamine:undecaprenylphosphate N-acetylglucosamine -1-phosphate transferase (rxn08040), EC 2.7.8.33
   UDP-N-acetylglucosamine + Undecaprenylphosphate <=> UMP + Undecaprenyl diphospho N-acetyl-glucosamine  (cytosol)

Ether lipid metabolism
1. 1-Alkyl-2-acetyl-sn-glycero-3-phosphocholine acetohydrolase (rxn03077), EC 3.1.1.47
   H2O + 2-Acetyl-1-alkyl-sn-glycero-3-phosphocholine => Acetate + H+ + 1-Alkyl-sn-glycero-3-phosphocholine  (cytosol)
2. Acetyl-CoA:1-alkyl-sn-glycero-3-phosphate 2-O-acetyltransferase (rxn06664), EC 2.3.1.51
   Acyl-CoA + 1-Alkyl-sn-glycero-3-phosphate => CoA + 2-Acyl-1-alkyl-sn-glycero-3-phosphate  (cytosol)

lactose degradation II
1. 3-Ketolactose galactohydrolase (rxn03273), EC 3.2.1.23
   H2O + 3-Ketolactose => beta-D-Glucose + 3-Keto-beta-D-galactose  (cytosol)

Phenylpropanoid biosynthesis
1. beta-D-Glucosyl-2-coumarinate glucohydrolase (rxn03402), EC 3.2.1.21
   H2O + beta-D-Glucosyl-2-coumarinate => D-Glucose + 2-Coumarinate  (cytosol)
2. S-adenosyl-L-methionine:caffeoyl-CoA 3-O-methyltransferase (rxn04432), EC 2.1.1.104
   S-Adenosyl-L-methionine + 5-Hydroxyferuloyl-CoA <=> S-Adenosyl-homocysteine + H+ + Sinapoyl-CoA  (cytosol)

Styrene degradation
1. AMID5 (rxn03839), EC 3.5.1.4
   H2O + Acrylamide => NH3 + Acrylate  (cytosol)
2. phenylacetonitrile aminohydrolase (rxn07645), EC 3.5.5.1
   NH3 + PACT => 2 H2O + H+ + Benzyl cyanide  (cytosol)

poly(ribitol phosphate) wall teichoic acid biosynthesis I (B. subtilis)
1. UDP-N-acetyl-D-mannosamine:N-acetyl-beta-D- (rxn03852), EC 2.4.1.187
   UDP-N-acetyl-D-mannosamine + Undecaprenyl diphospho N-acetyl-glucosamine <=> UDP + N-Acetyl-beta-D-mannosaminyl-1,4-N-acetyl-D- glucosaminyldiphosphoundecaprenol  (cytosol)

acetyl-CoA fermentation to butanoate II
1. (S)-3-Hydroxybutanoyl-CoA:NADP+ oxidoreductase (rxn03861), EC 1.1.1.157
   NADPH + H+ + Acetoacetyl-CoA => NADP + 3-Hydroxybutanoyl-CoA  (cytosol)

Butirosin and neomycin biosynthesis
1. FMNH2:NAD+ oxidoreductase (rxn03974), EC 1.5.1.29
   NADH + FMN + H+ => NAD + FMNH2  (cytosol)
2. FMNH2:NADP+ oxidoreductase (rxn03975), EC 1.5.1.29
   NADPH + FMN + H+ => NADP + FMNH2  (cytosol)

Limonene and pinene degradation
1. Aldehyde:NAD+ oxidoreductase (rxn04234), EC 1.2.1.3
   H2O + NAD + Perillaldehyde => NADH + 2 H+ + Perillic acid  (cytosol)

Biosynthesis of ansamycins
1. sedoheptulose-7-phosphate:D-glyceraldehyde-3-phosphate (rxn04443), EC 2.2.1.1
   ribose-5-phosphate + Aminofructose 6-phosphate => Sedoheptulose7-phosphate + Iminoerythrose 4-phosphate  (cytosol)

Biosynthesis of vancomycin group antibiotics
1. rxn04480
   H+ + Pyridoxamine phosphate + dTDP 1-ester with (6R)-5,6-dihydro-4-hydroxy-6-methyl-5-oxo-2H-pyran <=> Pyridoxal phosphate + dTDP-3-amino-2,3,6-trideoxy-D-threo-hexopyranos-4-ulose  (cytosol)

Naphthalene degradation
1. alcohol:NAD+ oxidoreductase (rxn04726), EC 1.1.1.1
   NADH + H+ + 1-Naphthaldehyde => NAD + 1-Naphthalenemethanol  (cytosol)
2. alcohol:NAD+ oxidoreductase (rxn04736), EC 1.1.1.1
   NADH + H+ + 2-Naphthaldehyde => NAD + (2-Naphthyl)methanol  (cytosol)

Metabolism of xenobiotics by cytochrome P450
1. 1,2-Dihydronaphthalene-1,2-diol dehydrogenase (rxn04822), EC 1.3.1.20
   NADP + 1,2-Dihydronaphthalene-1,2-diol => NADPH + H+ + 1,2-Naphthalenediol  (cytosol)

colanic acid building blocks biosynthesis
1. rxn04865, EC 1.1.1.271
   GDP-4-dehydro-D-rhamnose <=> GDP-4-keto-6-L-deoxygalactose  (cytosol)

long-chain fatty acid activation
1. fatty-acid--CoA ligase (tetradecanoate) (rxn05736), EC 6.2.1.3
   ATP + CoA + H+ + Myristic acid => PPi + AMP + Myristoyl-CoA  (cytosol)

N-Glycan biosynthesis
1. GDPmannose:dolichyl-phosphate O-beta-D-mannosyltransferase (rxn05918), EC 2.4.1.83
   GDP-mannose + Dolichyl phosphate <=> GDP + Dolichyl phosphate D-mannose  (cytosol)

S-adenosyl-L-methionine cycle I
1. S-(5-deoxy-D-ribos-5-yl)-L-homocysteine homocysteine-lyase (rxn05958), EC 4.4.1.21
   S-Ribosylhomocysteine => Homocysteine + 4-5-dihydroxy-2-3-pentanedione  (cytosol)

Glycosphingolipid biosynthesis - ganglio series
1. N-Acetyl-D-galactosaminyl-(N-acetylneuraminyl)-D-galactosyl-D- (rxn06737), EC 3.2.1.52
   H2O + GM2 => N-Acetyl-D-chondrosamine + GM3  (cytosol)

UREA CYCLE
1. rxn07456, EC 6.3.5.5
   2 ATP + NH3 + H2CO3 => 2 ADP + Phosphate + H+ + Carbamoylphosphate  (cytosol)

Biosynthesis of unsaturated fatty acids
1. rxn07573, EC 1.1.1.-
   NADPH + H+ + 3-Oxostearoyl-CoA => NADP + 3-Hydroxystearoyl-CoA  (cytosol)

superpathway of cytosolic glycolysis (plants), pyruvate dehydrogenase and TCA cycle
1. 2-Oxogluterate dehydrogenase (rxn08094), EC 1.2.4.2, 1.8.1.4, 2.3.1.61
   NAD + CoA + 2-Oxoglutarate => NADH + CO2 + Succinyl-CoA  (cytosol)

superpathway of fatty acid biosynthesis II (plant)
1. enoyl-[acyl-carrier-protein] reductase (NADH) (n-C16:0) (rxn08392), EC 1.3.1.9
   NADH + H+ + (2E)-Hexadecenoyl-[acp] => NAD + Palmitoyl-ACP  (cytosol)
2. fatty-acyl-ACP hydrolase (rxn08436), EC 3.1.2.14
   H2O + Palmitoyl-ACP => H+ + Palmitate + ACP  (cytosol)

palmitate biosynthesis I (animals and fungi)
1. enoyl-[acyl-carrier-protein] reductase (NADPH) (n-C16:0) (rxn08393), EC 1.3.1.10
   NADPH + H+ + (2E)-Hexadecenoyl-[acp] => NADP + Palmitoyl-ACP  (cytosol)

superpathway of branched chain amino acid biosynthesis
1. ketol-acid reductoisomerase (2-Acetolactate) (rxn08764), EC 1.1.1.86
   NADPH + H+ + 2-Aceto-2-hydroxybutanoate => NADP + 2,3-Dihydroxy-3-methylvalerate  (cytosol)

spermine and spermidine degradation I
1. Spermidine acetyltransferase (rxn09264), EC 2.3.1.57
   Acetyl-CoA + Spermidine => CoA + H+ + N1-Acetylspermidine  (cytosol)

superpathway of phospholipid biosynthesis I (bacteria)
1. stearoyl-glycerol-3-phosphate O-acyltransferase (rxn10204), EC 2.3.1.15
   Glycerol-3-phosphate + strcoa => CoA + 1-octadecanoyl-sn-glycerol 3-phosphate  (cytosol)

Flavone and flavonol biosynthesis
1. beta-D-glucuronoside glucuronosohydrolase (rxn11513), EC 3.2.1.31
   H2O + Luteolin 7-O-[beta-D-glucuronosyl-(1->2)-beta-D-glucuronide]-4'-O-beta-D- glucuronide => Glucuronate + Luteolin 7-O-beta-D-diglucuronide  (cytosol)

1,5-anhydrofructose degradation
1. 1,5-anhydro-D-mannitol:NADP+ oxidoreductase (rxn11728), EC 1.1.1.292
   NADPH + H+ + 1,5-Anhydro-D-fructose => NADP + 1,5-Anhydro-D-mannitol  (cytosol)

Phosphonate and phosphinate metabolism
1. acetyl-CoA:demethylphosphinothricin N-acetyltransferase (rxn14043), EC 2.3.1.-, 2.3.1.183
   Acetyl-CoA + Demethylphosphinothricin <=> CoA + N-Adpt  (cytosol)

sulfide oxidation III (persulfide dioxygenase)
1. S-sulfanylglutathione:oxygen oxidoreductase (rxn14050), EC 1.13.11.18
   H2O + O2 + S-Sulfanylglutathione => GSH + Sulfite  (cytosol)

ATP biosynthesis
1. ATP synthase (four protons for one ATP) (periplasm) (rxn08173), EC 3.6.3.14, 7.1.2.2
   ADP [cytosol] + Phosphate [cytosol] + 4 H+ [extracellularC] => H2O [cytosol] + ATP [cytosol] + 3 H+ [cytosol]

L-leucine degradation I
1. 4-Methyl-2-oxopentanoate:NAD+ oxidoreductase (rxn01207_1), EC 1.2.1.25
   ADP + Phosphate + Isovaleryl-CoA => ATP + CoA + Isovaleric acid  (cytosol)